Lactobacillus rhamnosus strain 769_LRHA (Tjmoutinho/Lactobacillus): Purine metabolism
Organism: Lacticaseibacillus rhamnosus
52 reactions and 39 genes.
The model file names no subsystems; reactions are grouped by the subsystem or pathway that their identifiers have in BiGG, VMH, KEGG or MetaCyc, so a group may be only a fragment of its pathway.

reaction | equation | compartment | EC | gene rule | PMID
rxn00062_c: ATP phosphohydrolase (protein-secreting) | H2O + ATP => ADP + Phosphate + H+ | cytosol | 3.6.1.15, 3.6.1.3, 3.6.1.5 | 47715__SBML_DOToSBML_DOT__peg_._1634 or 47715__SBML_DOToSBML_DOT__peg_._384 | -
rxn00242_c: guanosine-3',5'-bis(diphosphate) 3'-diphosphohydrolase | H2O + Guanosine 3',5'-bis(diphosphate) => PPi + GDP | cytosol | 3.1.7.2 | 47715__SBML_DOToSBML_DOT__peg_._1496 | -
rxn00097_c: ATP:AMP phosphotransferase | ATP + AMP + H+ <=> 2 ADP | cytosol | 2.7.4.3 | 47715__SBML_DOToSBML_DOT__peg_._2681 | -
rxn05234_c: 2'-Deoxyguanosine 5'-triphosphate:oxydized-thioredoxin 2'-oxidoreductase | GTP + trdrd => H2O + dGTP + trdox | cytosol | 1.17.4.2 | 47715__SBML_DOToSBML_DOT__peg_._2856 | -
rxn01353_c: ATP:dGDP phosphotransferase | ATP + dGDP <=> ADP + dGTP | cytosol | 2.7.4.6 | 47715__SBML_DOToSBML_DOT__peg_._1908 | -
rxn01444_c: ATP:deoxyguanosine 5'-phosphotransferase | ATP + Deoxyguanosine <=> ADP + H+ + dGMP | cytosol | 2.7.1.113 | (47715__SBML_DOToSBML_DOT__peg_._966 and 47715__SBML_DOToSBML_DOT__peg_._966) or 47715__SBML_DOToSBML_DOT__peg_._966 | -
rxn01509_c: ATP:(d)GMP phosphotransferase | ATP + H+ + dGMP <=> ADP + dGDP | cytosol | 2.7.4.12, 2.7.4.8 | 47715__SBML_DOToSBML_DOT__peg_._1733 or 47715__SBML_DOToSBML_DOT__peg_._1733 | -
rxn00790_c: 5-phosphoribosylamine:diphosphate phospho-alpha-D-ribosyltransferase (glutamate-amidating) | H2O + L-Glutamine + PRPP => PPi + L-Glutamate + H+ + 5-Phosphoribosylamine | cytosol | 2.4.2.14 | 47715__SBML_DOToSBML_DOT__peg_._1534 or 47715__SBML_DOToSBML_DOT__peg_._1241 | -
rxn02895_c: 5-Phospho-D-ribosylamine:glycine ligase (ADP-forming) | ATP + Glycine + 5-Phosphoribosylamine => ADP + Phosphate + H+ + GAR | cytosol | 6.3.4.13 | 47715__SBML_DOToSBML_DOT__peg_._1530 | -
rxn03004_c: 10-Formyltetrahydrofolate:5'-phosphoribosylglycinamide formyltransferase | 10-Formyltetrahydrofolate + GAR <=> H+ + Tetrahydrofolate + N-Formyl-GAR | cytosol | 2.1.2.2 | 47715__SBML_DOToSBML_DOT__peg_._1532 or 47715__SBML_DOToSBML_DOT__peg_._1532 | -
rxn03137_c: 10-Formyltetrahydrofolate:5'-phosphoribosyl-5-amino-4-imidazolecarboxamide formyltransferase | 10-Formyltetrahydrofolate + AICAR <=> Tetrahydrofolate + FAICAR | cytosol | 2.1.2.3 | 47715__SBML_DOToSBML_DOT__peg_._1531 and 47715__SBML_DOToSBML_DOT__peg_._1531 | -
rxn00832_c: IMP 1,2-hydrolase (decyclizing) | H2O + IMP <=> FAICAR | cytosol | 2.1.2.3, 3.5.4.10 | 47715__SBML_DOToSBML_DOT__peg_._1531 and 47715__SBML_DOToSBML_DOT__peg_._1531 | -
rxn03084_c: 5'-Phosphoribosylformylglycinamide:L-glutamine amido-ligase (ADP-forming) | H2O + ATP + L-Glutamine + N-Formyl-GAR => ADP + Phosphate + L-Glutamate + H+ + 5'-Phosphoribosylformylglycinamidine | cytosol | 6.3.5.3 | 47715__SBML_DOToSBML_DOT__peg_._1535 and 47715__SBML_DOToSBML_DOT__peg_._1536 and 47715__SBML_DOToSBML_DOT__peg_._1537 | -
rxn02937_c: 2-(Formamido)-N1-(5-phosphoribosyl)acetamidine cyclo-ligase (ADP-forming) | ATP + 5'-Phosphoribosylformylglycinamidine <=> ADP + Phosphate + H+ + AIR | cytosol | 6.3.3.1 | 47715__SBML_DOToSBML_DOT__peg_._1533 or 47715__SBML_DOToSBML_DOT__peg_._1533 | -
rxn00237_c: ATP:GDP phosphotransferase | ATP + GDP <=> ADP + GTP | cytosol | 2.7.4.6 | 47715__SBML_DOToSBML_DOT__peg_._1908 | -
rxn01548_c: guanosine:phosphate alpha-D-ribosyltransferase | Phosphate + Guanosine <=> Guanine + Ribose 1-phosphate | cytosol | 2.4.2.1, 2.4.2.15 | 47715__SBML_DOToSBML_DOT__peg_._204 | -
rxn00915_c: GMP:diphosphate 5-phospho-alpha-D-ribosyltransferase | PRPP + Guanine => PPi + H+ + GMP | cytosol | 2.4.2.22, 2.4.2.7, 2.4.2.8 | 47715__SBML_DOToSBML_DOT__peg_._1390 | -
rxn00837_c: inosine-5'-phosphate:NADP+ oxidoreductase (aminating) | NADPH + 2 H+ + GMP => NADP + NH3 + IMP | cytosol | 1.6.6.8, 1.7.1.7 | 47715__SBML_DOToSBML_DOT__peg_._2889 | -
rxn00838_c: IMP:L-aspartate ligase (GDP-forming) | GTP + L-Aspartate + IMP => Phosphate + GDP + 2 H+ + Adenylosuccinate | cytosol | 6.3.4.4 | 47715__SBML_DOToSBML_DOT__peg_._2865 | -
rxn00800_c: N6-(1,2-dicarboxyethyl)AMP AMP-lyase (fumarate-forming) | Adenylosuccinate <=> AMP + Fumarate | cytosol | 4.3.2.2 | 47715__SBML_DOToSBML_DOT__peg_._64 or 47715__SBML_DOToSBML_DOT__peg_._64 | -
rxn03136_c: 1-(5'-Phosphoribosyl)-5-amino-4-(N-succinocarboxamide)-imidazole AMP-lyase | SAICAR <=> H+ + Fumarate + AICAR | cytosol | 4.3.2.2 | 47715__SBML_DOToSBML_DOT__peg_._64 or 47715__SBML_DOToSBML_DOT__peg_._64 | -
rxn00834_c: IMP:NAD+ oxidoreductase | H2O + NAD + IMP <=> NADH + H+ + XMP | cytosol | 1.1.1.205 | 47715__SBML_DOToSBML_DOT__peg_._471 | -
rxn00239_c: ATP:GMP phosphotransferase | ATP + H+ + GMP <=> ADP + GDP | cytosol | 2.7.4.8 | 47715__SBML_DOToSBML_DOT__peg_._1733 or 47715__SBML_DOToSBML_DOT__peg_._1733 | -
rxn01446_c: Deoxyguanosine:orthophosphate ribosyltransferase | Phosphate + Deoxyguanosine <=> Guanine + deoxyribose-1-phosphate | cytosol | 2.4.2.1, 2.4.2.4 | 47715__SBML_DOToSBML_DOT__peg_._204 | -
rxn01225_c: Guanine aminohydrolase | H2O + H+ + Guanine => NH3 + XAN | cytosol | 3.5.4.3 | 47715__SBML_DOToSBML_DOT__peg_._49 or 47715__SBML_DOToSBML_DOT__peg_._2940 | -
rxn01544_c: XMP:pyrophosphate phosphoribosyltransferase | PRPP + XAN => PPi + H+ + XMP | cytosol | 2.4.2.22, 2.4.2.8 | 47715__SBML_DOToSBML_DOT__peg_._1390 or 47715__SBML_DOToSBML_DOT__peg_._67 | -
rxn01649_c: Xanthosine:orthophosphate ribosyltransferase | Phosphate + Xanthosine <=> XAN + Ribose 1-phosphate | cytosol | 2.4.2.-, 2.4.2.1 | 47715__SBML_DOToSBML_DOT__peg_._204 | -
rxn01358_c: inosine:phosphate alpha-D-ribosyltransferase | Phosphate + Inosine <=> HYXN + Ribose 1-phosphate | cytosol | 2.4.2.1, 2.4.2.15 | 47715__SBML_DOToSBML_DOT__peg_._204 | -
rxn00836_c: IMP:diphosphate phospho-D-ribosyltransferase | PRPP + HYXN => PPi + H+ + IMP | cytosol | 2.4.2.8 | 47715__SBML_DOToSBML_DOT__peg_._1390 | -
rxn01985_c: Deoxyinosine:orthophosphate ribosyltransferase | Phosphate + Deoxyinosine <=> HYXN + deoxyribose-1-phosphate | cytosol | 2.4.2.1, 2.4.2.4 | 47715__SBML_DOToSBML_DOT__peg_._204 | -
rxn01859_c: Deoxyadenosine:orthophosphate ribosyltransferase | Phosphate + Deoxyadenosine <=> Adenine + deoxyribose-1-phosphate | cytosol | 2.4.2.1 | 47715__SBML_DOToSBML_DOT__peg_._204 | -
rxn00139_c: AMP:diphosphate phospho-D-ribosyltransferase | PRPP + Adenine => PPi + AMP + H+ | cytosol | 2.4.2.7, 2.4.2.8 | 47715__SBML_DOToSBML_DOT__peg_._415 | -
rxn01138_c: Adenosine:phosphate alpha-D-ribosyltransferase | Phosphate + Adenosine <=> Adenine + Ribose 1-phosphate | cytosol | 2.4.2.1 | 47715__SBML_DOToSBML_DOT__peg_._204 | -
rxn06205_c: urate-3-ribonucleoside:phosphate D-ribosyltransferase | Phosphate + Urate-3-ribonucleoside <=> Urate + Ribose 1-phosphate | cytosol | 2.4.2.16 | 47715__SBML_DOToSBML_DOT__peg_._2939 | -
rxn03147_c: 1-(5-Phosphoribosyl)-5-amino-4-carboxyimidazole:L-aspartate ligase (ADP-forming) | ATP + L-Aspartate + 5'-Phosphoribosyl-4-carboxy-5-aminoimidazole => ADP + Phosphate + H+ + SAICAR | cytosol | 6.3.2.6 | 47715__SBML_DOToSBML_DOT__peg_._1538 or 47715__SBML_DOToSBML_DOT__peg_._1533 | -
rxn00515_c: ATP:IDP phosphotransferase | ATP + IDP <=> ADP + ITP | cytosol | 2.7.4.6 | 47715__SBML_DOToSBML_DOT__peg_._1908 | -
rxn00775_c: ADPribose ribophosphohydrolase | H2O + ADPribose => AMP + 2 H+ + ribose-5-phosphate | cytosol | 3.6.1.-, 3.6.1.13, 3.6.1.21 | 47715__SBML_DOToSBML_DOT__peg_._1830 or 47715__SBML_DOToSBML_DOT__peg_._560 | -
rxn01508_c: ATP:deoxyadenosine 5'-phosphotransferase | ATP + Deoxyadenosine <=> ADP + H+ + dAMP | cytosol | 2.7.1.76 | 47715__SBML_DOToSBML_DOT__peg_._966 and 47715__SBML_DOToSBML_DOT__peg_._966 | -
rxn01127_c: ATP:dAMP phosphotransferase | ATP + H+ + dAMP <=> ADP + dADP | cytosol | 2.7.4.11, 2.7.4.3 | 47715__SBML_DOToSBML_DOT__peg_._2681 | -
rxn00839_c: ATP:dADP phosphotransferase | ATP + dADP <=> ADP + dATP | cytosol | 2.7.4.6 | 47715__SBML_DOToSBML_DOT__peg_._1908 | -
rxn05231_c: 2'-Deoxyadenosine 5'-diphosphate:oxidized-thioredoxin 2'-oxidoreductase | ADP + trdrd => H2O + dADP + trdox | cytosol | 1.17.4.1 | 47715__SBML_DOToSBML_DOT__peg_._1898 and 47715__SBML_DOToSBML_DOT__peg_._2126 and 47715__SBML_DOToSBML_DOT__peg_._2127 | -
rxn00303_c: ATP:GTP 3'-diphosphotransferase | ATP + GTP <=> AMP + 2 H+ + Guanosine 5'-triphosphate,3'-diphosphate | cytosol | 2.7.6.5 | 47715__SBML_DOToSBML_DOT__peg_._1496 or 47715__SBML_DOToSBML_DOT__peg_._2898 | -
rxn00065_c: ATP diphosphate-lyase (cyclizing; 3',5'-cyclic-AMP-forming) | ATP => PPi + H+ + cAMP | cytosol | 4.6.1.1 | 47715__SBML_DOToSBML_DOT__peg_._2899 or 47715__SBML_DOToSBML_DOT__peg_._2899 | -
rxn02521_c: 2',3'-Cyclic AMP 3'-nucleotidohydrolase | H2O + 2',3'-Cyclic AMP => H+ + 3'-AMP | cytosol | 3.1.4.16 | 47715__SBML_DOToSBML_DOT__peg_._716 | -
rxn03483_c: 2',3'-Cyclic GMP 3'-nucleotidohydrolase | H2O + 2',3'-Cyclic GMP => H+ + Gp | cytosol | 3.1.4.16 | 47715__SBML_DOToSBML_DOT__peg_._716 | -
rxn00134_c: ATP:adenosine 5'-phosphotransferase | ATP + Adenosine <=> ADP + AMP + H+ | cytosol | 2.7.1.20, 2.7.1.74 | 47715__SBML_DOToSBML_DOT__peg_._2967 | -
rxn05233_c: 2'-Deoxyguanosine 5'-diphosphate:oxidized-thioredoxin 2'-oxidoreductase | GDP + trdrd => H2O + dGDP + trdox | cytosol | 1.17.4.1 | 47715__SBML_DOToSBML_DOT__peg_._1898 and 47715__SBML_DOToSBML_DOT__peg_._2126 and 47715__SBML_DOToSBML_DOT__peg_._2127 | -
rxn04453_c: 5-Hydroxyisourate amidohydrolase | H2O + 5-Hydroxyisourate => H+ + 5-Hydroxy-2-oxo-4-ureido-2,5-dihydro-1H-imidazole-5-carboxylate | cytosol | 3.5.2.17 | 47715__SBML_DOToSBML_DOT__peg_._547 | -
rxn04457_c: rxn04457 | 5-Hydroxy-2-oxo-4-ureido-2,5-dihydro-1H-imidazole-5-carboxylate => CO2 + (R)-Allantoin | cytosol | - | - | -
rxn01858_c: Deoxyadenosine aminohydrolase | H2O + H+ + Deoxyadenosine => NH3 + Deoxyinosine | cytosol | 3.5.4.4 | 47715__SBML_DOToSBML_DOT__peg_._2940 | -
rxn01137_c: Adenosine aminohydrolase | H2O + H+ + Adenosine => NH3 + Inosine | cytosol | 3.5.4.4 | 47715__SBML_DOToSBML_DOT__peg_._2940 | -
rxn05232_c: 2'-Deoxyadenosine 5'-triphosphate:oxydized-thioredoxin 2'-oxidoreductase | ATP + trdrd => H2O + dATP + trdox | cytosol | 1.17.4.2 | 47715__SBML_DOToSBML_DOT__peg_._2856 | -